. (ModelSEED/MicrobiomeNotebooks): Amino sugar and nucleotide sugar metabolism
Organism: Granulicatella adiacens ATCC 49175
10 reactions and 10 genes.
The model file names no subsystems; reactions are grouped by the subsystem or pathway that their identifiers have in BiGG, VMH, KEGG or MetaCyc, so a group may be only a fragment of its pathway.

reaction | equation | compartment | EC | gene rule | PMID
N-acetylmuramate 6-phosphate hydro-lyase (N-acetyl-D-glucosamine 6-phosphate forming) | H2O + MurNAc 6-phosphate <=> H+ + D-Lactate + N-Acetyl-D-glucosamine 6-phosphate | cytosol | 4.2.1.126 | DELAEA_00880 or DELAEA_00935 | -
N-Acetyl-D-glucosamine-6-phosphate amidohydrolase | H2O + N-Acetyl-D-glucosamine 6-phosphate <=> Acetate + D-Glucosamine phosphate | cytosol | 3.5.1.25 | DELAEA_09185 or DELAEA_09185 | -
D-glucosamine-6-phosphate aminohydrolase (ketol isomerizing) | H2O + D-Glucosamine phosphate => NH3 + D-fructose-6-phosphate | cytosol | 3.5.99.6 | DELAEA_01915 | -
D-Glucosamine 1-phosphate 1,6-phosphomutase | D-Glucosamine1-phosphate <=> D-Glucosamine phosphate | cytosol | 5.4.2.10 | DELAEA_09015 | -
N-Acetyl-D-glucosamine 6-phosphate 2-epimerase | N-Acetyl-D-glucosamine 6-phosphate <=> N-Acetylmannosamine 6-phosphate | cytosol | 5.1.3.9 | DELAEA_03795 | -
UDP-N-acetylmuramate:NADP+ oxidoreductase | NADP + UDP-MurNAc <=> NADPH + H+ + UDP-N-acetylglucosamine enolpyruvate | cytosol | 1.1.1.158, 1.3.1.98 | DELAEA_03900 or DELAEA_03900 | -
Acetyl-CoA:D-glucosamine-1-phosphate N-acetyltransferase | Acetyl-CoA + D-Glucosamine1-phosphate => CoA + H+ + N-Acetyl-D-glucosamine1-phosphate | cytosol | 2.3.1.157 | DELAEA_01525 and DELAEA_01525 | -
UTP:N-acetyl-alpha-D-glucosamine-1-phosphate uridylyltransferase | UTP + N-Acetyl-D-glucosamine1-phosphate => PPi + UDP-N-acetylglucosamine | cytosol | 2.7.7.23 | DELAEA_01525 and DELAEA_01525 | -
Phosphoenolpyruvate:UDP-N-acetyl-D-glucosamine 1-carboxyvinyl-transferase | UDP-N-acetylglucosamine + Phosphoenolpyruvate => Phosphate + UDP-N-acetylglucosamine enolpyruvate | cytosol | 2.5.1.7 | DELAEA_03305 or DELAEA_07395 | -
UDP-N-acetyl-D-glucosamine 4-epimerase | UDP-N-acetylglucosamine => UDP-N-acetyl-D-galactosamine | cytosol | 5.1.3.2, 5.1.3.7 | - | -

Genes: DELAEA_09185, DELAEA_00880, DELAEA_00935, DELAEA_01915, DELAEA_03795, DELAEA_03900, DELAEA_03305, DELAEA_07395, DELAEA_01525, DELAEA_09015